One subsystem of AGORA2 Pseudomonas putida SJTE 1, a genome-scale metabolic model of Pseudomonas putida SJTE 1, version 2.01: 4 reactions and 3 genes.
Reactions are grouped by the subsystem they have in other AGORA2 strains.

1. galactarate dehydratase, EC 4.2.1.42
   D-Galactarate => 5-Dehydro-4-deoxy-D-glucarate + Water  (cytoplasm)
   Genes: A210_RS11040
   MetaNetX MNXR2498

2. 5-Dehydro-4-deoxy-D-glucarate hydro-lyase (decarboxylating), irreversible
   5-Dehydro-4-deoxy-D-glucarate + proton => 2,5-Dioxopentanoate + Carbon dioxide + Water  (cytoplasm)
   Genes: A210_RS11050

3. glucarate dehydratase, EC 4.2.1.40
   D-glucarate(2-) => 5-Dehydro-4-deoxy-D-glucarate + Water  (cytoplasm)
   Genes: A210_RS23755
   MetaNetX MNXR2675

4. D-glucarate hydro-lyase, EC 4.2.1.40
   D-glucarate(2-) => 2-Dehydro-3-deoxy-D-glucarate + Water  (cytoplasm)
   Genes: A210_RS23755
   MetaNetX MNXR17798

Subsystem: Ascorbate and aldarate metabolism